cytokinins degradation in an organism or community that the file does not name
Subsystem of Prokaryote_Universal (emmamglass/reconstructor), a genome-scale metabolic model of an organism or community that the file does not name. It holds 17 reactions.
The model file names no subsystems; reactions are grouped by the subsystem or pathway that their identifiers have in BiGG, VMH, KEGG or MetaCyc, so a group may be only a fragment of its pathway.

1. RXN-4621 (rxn23963_c), EC 1.5.99.-, 1.5.99.12
   H2O + FAD + N6-Dimethylallyladenine <=> Adenine + FADH2 + 3-Methylbut-2-enal  (cytosol)

2. RXN-4621 (rxn23964_c), EC 1.5.99.-, 1.5.99.12
   H2O + FAD + N6-Dimethylallyladenine <=> Adenine + FADH2 + 3-Methylbut-2-enal  (cytosol)

3. RXN-4621 (rxn23965_c), EC 1.5.99.-, 1.5.99.12
   H2O + FAD + N6-Dimethylallyladenine <=> Adenine + FADH2 + 3-Methylbut-2-enal  (cytosol)

4. RXN-4661 (rxn23967_c), EC 1.5.99.12
   H2O + FAD + Zeatin <=> Adenine + FADH2 + (2E)-4-hydroxy-3-methylbut-2-enal  (cytosol)

5. RXN-4661 (rxn23968_c), EC 1.5.99.12
   H2O + FAD + Zeatin <=> Adenine + FADH2 + (2E)-4-hydroxy-3-methylbut-2-enal  (cytosol)

6. RXN-4661 (rxn23969_c), EC 1.5.99.12
   H2O + FAD + Zeatin <=> Adenine + FADH2 + (2E)-4-hydroxy-3-methylbut-2-enal  (cytosol)

7. RXN-4662 (rxn23970_c), EC 1.5.99.12
   H2O + FAD + cis-Zeatin <=> Adenine + FADH2 + 3-methyl-4-cis-hydroxy-2-butenal  (cytosol)

8. RXN-4621 (rxn30844_c), EC 1.5.99.-, 1.5.99.12
   H2O + FAD + N6-Dimethylallyladenine <=> Adenine + FADH2 + 3-Methylbut-2-enal  (cytosol)

9. RXN-4661 (rxn30846_c), EC 1.5.99.12
   H2O + FAD + Zeatin <=> Adenine + FADH2 + (2E)-4-hydroxy-3-methylbut-2-enal  (cytosol)

10. RXN-4662 (rxn30847_c), EC 1.5.99.12
   H2O + FAD + cis-Zeatin <=> Adenine + FADH2 + 3-methyl-4-cis-hydroxy-2-butenal  (cytosol)

11. RXN-4681 (rxn23971_c), EC 1.5.99.12
   H2O + FAD + trans-Zeatin riboside <=> Adenosine + FADH2 + (2E)-4-hydroxy-3-methylbut-2-enal  (cytosol)

12. RXN-4641 (rxn23966_c), EC 1.5.99.12
   H2O + FAD + Isopentenyl adenosine <=> Adenosine + FADH2 + 3-Methylbut-2-enal  (cytosol)

13. RXN-4681 (rxn30848_c), EC 1.5.99.12
   H2O + FAD + trans-Zeatin riboside <=> Adenosine + FADH2 + (2E)-4-hydroxy-3-methylbut-2-enal  (cytosol)

14. RXN-4641 (rxn31889_c), EC 1.5.99.12
   H2O + FAD + Isopentenyl adenosine <=> Adenosine + FADH2 + 3-Methylbut-2-enal  (cytosol)

15. RXN-4641 (rxn31890_c), EC 1.5.99.12
   H2O + FAD + Isopentenyl adenosine <=> Adenosine + FADH2 + 3-Methylbut-2-enal  (cytosol)

16. RXN-4681 (rxn32422_c), EC 1.5.99.12
   H2O + FAD + trans-Zeatin riboside <=> Adenosine + FADH2 + (2E)-4-hydroxy-3-methylbut-2-enal  (cytosol)

17. RXN-4681 (rxn32451_c), EC 1.5.99.12
   H2O + FAD + trans-Zeatin riboside <=> Adenosine + FADH2 + (2E)-4-hydroxy-3-methylbut-2-enal  (cytosol)